68892.124 (emmamglass/ProbioticsAndWomensHealth): D-Alanine metabolism
Organism: Streptococcus infantis
3 reactions and 5 genes.
The model file names no subsystems; reactions are grouped by the subsystem or pathway that their identifiers have in BiGG, VMH, KEGG or MetaCyc, so a group may be only a fragment of its pathway.
Gene identifiers with a prefix, such as strn:SNAG_0538, appear to be sequence matches in KEGG and can belong to other species.

1. ALAR, EC 5.1.1.1
   L-Alanine <=> D-Alanine  (cytosol)
   Genes: strn:SNAG_0538

2. ALAALAr, EC 6.3.2.4
   ATP + 2 D-Alanine => ADP + Phosphate + H+ + Ala-Ala  (cytosol)
   Genes: ssb:SSUBM407_0477 or std:SPPN_08130

3. D-Alanine:poly(ribitol phosphate) ligase (AMP-forming), EC 6.1.1.13
   (Ribitol phosphate)n + ATP + D-Alanine <=> O-D-Alanyl-poly(ribitol phosphate) + PPi + AMP + H+  (cytosol)
   Genes: scp:HMPREF0833_11431 or spn:SP_2174